Lactobacillus_reuteri_MM2_3_ (opencobra/cobratoolbox): Glycolysis/gluconeogenesis
Organism: Limosilactobacillus reuteri MM2-3
21 reactions and 29 genes.

1. alcohol dehydrogenase (ethanol) (ALCD2x), EC 1.1.1.1, 1.1.1.71
   NAD+ + ethanol ⇌ H+ + NADH + acetaldehyde  (cytosol)
   Genes: (585517.3.peg.1026 and 585517.3.peg.51) or 585517.3.peg.692 or 585517.3.peg.730

2. enolase (ENO), EC 4.2.1.11
   D-Glycerate 2-phosphate ⇌ H2O + Phosphoenolpyruvate  (cytosol)
   Genes: 585517.3.peg.1178

3. pyruvate kinase (PYK), EC 2.7.1.40
   H+ + ADP + Phosphoenolpyruvate → ATP + pyruvate  (cytosol)
   Genes: 585517.3.peg.1390

4. L-lactate dehydrogenase (LDH_L), EC 1.1.1.27
   NAD+ + (S)-lactate ⇌ H+ + NADH + pyruvate  (cytosol)
   Genes: 585517.3.peg.1356 or (585517.3.peg.1581 and 585517.3.peg.1700) or 585517.3.peg.364 or 585517.3.peg.593 or 585517.3.peg.820

5. pyruvate dehydrogenase (lipoamide) (PDHa), EC 1.2.4.1
   H+ + pyruvate + lipoamide → CO2 + S-Acetyldihydrolipoamide  (cytosol)

6. pyruvate dehydrogenase (dihydrolipoamide) reversible (PDHbr), EC 2.3.1.12, 2.3.1.168
   CoA + S-Acetyldihydrolipoamide ⇌ Acetyl-CoA + dihydrolipoamide  (cytosol)
   Genes: 585517.3.peg.1277

7. pyruvate dehydrogenase (dihydrolipoamide dehydrogenase) (PDHc)
   NAD+ + dihydrolipoamide → H+ + NADH + lipoamide  (cytosol)
   Genes: 585517.3.peg.1278 or 585517.3.peg.1562

8. aldose 1-epimerase (glucose), reversible (GALM1r)
   beta D-glucose ⇌ D-glucose  (cytosol)
   Genes: 585517.3.peg.734

9. hexokinase (D-glucose:ATP) (HEX1), EC 2.7.1.1, 2.7.1.2
   ATP + D-glucose → H+ + ADP + D-Glucose 6-phosphate  (cytosol)
   Genes: 585517.3.peg.1764

10. alpha-D-Glucose 6-phosphate ketol-isomerase (G6PI), EC 5.1.3.15, 5.3.1.9
   D-Glucose 6-phosphate ⇌ beta-D-glucose 6-phosphate  (cytosol)
   Genes: 585517.3.peg.1147

11. beta-D-Glucose 6-phosphate ketol-isomerase (G6PI3), EC 5.3.1.9
   beta-D-glucose 6-phosphate ⇌ D-Fructose 6-phosphate  (cytosol)
   Genes: 585517.3.peg.1147

12. phosphofructokinase (PFK), EC 2.7.1.11
   ATP + D-Fructose 6-phosphate → H+ + ADP + D-Fructose 1,6-bisphosphate  (cytosol)

13. fructose-bisphosphate aldolase (FBA), EC 4.1.2.13
   D-Fructose 1,6-bisphosphate ⇌ Dihydroxyacetone phosphate + Glyceraldehyde 3-phosphate  (cytosol)
   Genes: 585517.3.peg.1623

14. triose-phosphate isomerase (TPI), EC 5.3.1.1
   Dihydroxyacetone phosphate ⇌ Glyceraldehyde 3-phosphate  (cytosol)
   Genes: 585517.3.peg.1179 or 585517.3.peg.1557 or 585517.3.peg.1622

15. glyceraldehyde-3-phosphate dehydrogenase (GAPD), EC 1.2.1.12, 1.2.1.59
   NAD+ + phosphate + Glyceraldehyde 3-phosphate ⇌ H+ + NADH + 3-Phospho-D-glyceroyl phosphate  (cytosol)
   Genes: 585517.3.peg.1181

16. phosphoglycerate kinase (PGK), EC 2.7.2.3
   ATP + 3-Phospho-D-glycerate ⇌ ADP + 3-Phospho-D-glyceroyl phosphate  (cytosol)
   Genes: 585517.3.peg.1180

17. glucose-6-phosphate isomerase (PGI), EC 5.3.1.9
   D-Glucose 6-phosphate ⇌ D-Fructose 6-phosphate  (cytosol)
   Genes: 585517.3.peg.1147

18. phosphoglucomutase (PGMT2)
   beta D-Glucose 1-phosphate ⇌ beta-D-glucose 6-phosphate  (cytosol)
   Genes: 585517.3.peg.462 or 585517.3.peg.532

19. phosphoglucomutase (PGMT), EC 5.4.2.2, 5.4.2.5, 5.4.2.8
   D-Glucose 1-phosphate ⇌ D-Glucose 6-phosphate  (cytosol)

20. ATPD-glucose 6-phosphotransferase (HEXb)
   ATP + beta D-glucose → H+ + ADP + beta-D-glucose 6-phosphate  (cytosol)
   Genes: 585517.3.peg.1764

21. phosphoglycerate mutase (PGM), EC 5.4.2.1, 5.4.2.11, 5.4.2.12
   D-Glycerate 2-phosphate ⇌ 3-Phospho-D-glycerate  (cytosol)
   Genes: 585517.3.peg.1057 or 585517.3.peg.1453 or 585517.3.peg.550